One subsystem of GCF_964249565.1 (pascalaldo/bigg_models_data), a genome-scale metabolic model of an organism or community that the file does not name: 8 reactions and 5 genes.
The model file names no subsystems; reactions are grouped by the subsystem or pathway that their identifiers have in BiGG, VMH, KEGG or MetaCyc, so a group may be only a fragment of its pathway.

1. Allantoinase, EC 3.5.2.5
   Allantoin + H2O → Allantoate + H+  (cytosol)
   Genes: CLOINNGCF_964249565_13155 or CLOINNGCF_964249565_22025

2. NADH:flavorubredoxin oxidoreductase, EC 1.7.1.14
   H+ + NADH + 2 Nitric oxide → H2O + Nitrous oxide + NAD+  (cytosol)
   Genes: CLOINNGCF_964249565_16470 or CLOINNGCF_964249565_18055

3. Nitrous oxide reductase (nadh), EC 1.7.99.6
   H+ + Nitrous oxide + NADH → H2O + Nitrogen + NAD+  (cytosol)

4. Nitrite Reductase (NADPH), EC 1.7.1.4
   5 H+ + 3 NADPH + Nitrite → 2 H2O + 3 NADP+ + Ammonium  (cytosol)
   Genes: CLOINNGCF_964249565_01790

5. Nitrite Reductase (Ubiquinole-8, periplasm)
   2 H+ [periplasm] + Nitrite [periplasm] + 3 Ubiquinol-8 [cytosol] → 2 H2O [periplasm] + Ammonium [periplasm] + 3 Ubiquinone-8 [cytosol]

6. Nitrite reductase (NADH)
   4 H+ + 3 NADH + Nitrite → H2O + 3 NAD+ + Ammonium hydroxide  (cytosol)
   Genes: CLOINNGCF_964249565_01790

7. Nitrite reductase (NADPH), EC 1.7.1.4
   4 H+ + 3 NADPH + Nitrite → H2O + 3 NADP+ + Ammonium hydroxide  (cytosol)
   Genes: CLOINNGCF_964249565_01790

8. Oxamate transcarbamoylase, EC 2.1.3.5
   Oxalureate + Phosphate → Carbamoyl phosphate + Oxamate  (cytosol)

Genes: CLOINNGCF_964249565_13155, CLOINNGCF_964249565_22025, CLOINNGCF_964249565_16470, CLOINNGCF_964249565_18055, CLOINNGCF_964249565_01790

Subsystem: Nitrogen metabolism